Dioxin degradation in Microbacterium testaceum (strain StLB037)
Subsystem of Path2Models BMID000000141748, a genome-scale metabolic model of Microbacterium testaceum (strain StLB037). It holds 7 reactions and 8 genes.
The model assigns no subsystems; reactions are grouped by the KEGG pathway of their KEGG reaction, so a group may be only a fragment of its pathway. Arrows are two-way because the pipeline did not curate directions.

reaction | equation | compartment | EC | gene rule | PMID
biphenyl,NADH2:oxygen oxidoreductase (2,3-hydroxylating) | H(+) + NADH(2-) + biphenyl + dioxygen <-> (1S,2R)-3-phenylcyclohexa-3,5-diene-1,2-diol + NAD(+) | intracellular | 1.14.12.18 | MTES_3645 | -
biphenyl,NADH:oxygen oxidoreductase (2,3-hydroxylating) | H(+) + biphenyl + dioxygen + NADPH <-> (1S,2R)-3-phenylcyclohexa-3,5-diene-1,2-diol + NADP(+) | intracellular | 1.14.12.18 | MTES_3645 | -
R05262 | H(+) + dioxygen + NADPH + 4-chlorobiphenyl <-> NADP(+) + (1S,2R)-3-(4-chlorophenyl)cyclohexa-3,5-diene-1,2-diol | intracellular | 1.14.12.18 | MTES_3645 | -
biphenyl,NADH:oxygen oxidoreductase (2,3-hydroxylating) | H(+) + NADH(2-) + dioxygen + 4-chlorobiphenyl <-> (1S,2R)-3-(4-chlorophenyl)cyclohexa-3,5-diene-1,2-diol + NAD(+) | intracellular | 1.14.12.18 | MTES_3645 | -
acetaldehyde:NAD+ oxidoreductase (CoA-acetylating) | H(+) + NADH(2-) + acetyl-CoA(4-) <-> CoA + acetaldehyde + NAD(+) | intracellular | 1.2.1.10 | - | -
4-Oxalocrotonate carboxy-lyase | H(+) + (3E)-2-oxohex-3-enedioate <-> CO(2) + 2-Hydroxy-2,4-pentadienoate | intracellular | 4.1.1.77 | MetaCyc_GJFH_1017_MONOMER | -
R02601 | H2O + 2-Hydroxy-2,4-pentadienoate <-> 4-hydroxy-2-oxopentanoate | intracellular | 4.2.1.-, 4.2.1.80 | MetaCyc_GJFH_1017_MONOMER or MetaCyc_GJFH_2623_MONOMER or MetaCyc_GJFH_2628_MONOMER or MetaCyc_GJFH_3131_MONOMER or MetaCyc_GJFH_4458_MONOMER or MetaCyc_GJFH_4817_MONOMER or MetaCyc_GJFH_5416_MONOMER | -